One subsystem of EMBL GEMs Hydrogenovibrio halophilus DSM 12350, a genome-scale metabolic model of Hydrogenovibrio halophilus DSM 12350: 3 reactions.
The model file names no subsystems; reactions are grouped by the subsystem or pathway that their identifiers have in BiGG, VMH, KEGG or MetaCyc, so a group may be only a fragment of its pathway.

1. FAO10
   ATP + 9 Coenzyme A + 7 Flavin adenine dinucleotide oxidized + 8 H2O + 8 Nicotinamide adenine dinucleotide + Octadecenoate (n-C18:1) -> 9 Acetyl-CoA + AMP + 7 Flavin adenine dinucleotide reduced + 8 H+ + 8 Nicotinamide adenine dinucleotide - reduced + Diphosphate  (cytosol)

2. Fatty acid oxidation (n-C16:0)
   ATP + 8 Coenzyme A + 7 Flavin adenine dinucleotide oxidized + 7 H2O + Hexadecanoate (n-C16:0) + 7 Nicotinamide adenine dinucleotide -> 8 Acetyl-CoA + AMP + 7 Flavin adenine dinucleotide reduced + 7 H+ + 7 Nicotinamide adenine dinucleotide - reduced + Diphosphate  (cytosol)

3. Fatty acid oxidation (octadecanoate)
   ATP + 9 Coenzyme A + 8 Flavin adenine dinucleotide oxidized + 8 H2O + 8 Nicotinamide adenine dinucleotide + Octadecanoate (n-C18:0) -> 9 Acetyl-CoA + AMP + 8 Flavin adenine dinucleotide reduced + 8 H+ + 8 Nicotinamide adenine dinucleotide - reduced + Diphosphate  (cytosol)

Subsystem: Fatty Acid Metabolism